partial TCA cycle (obligate autotrophs) in Anaerostipes caccae L1-92
Subsystem of Generated by homology with MetaCyc database (JunGeng/Microbiota-D3), a genome-scale metabolic model of Anaerostipes caccae L1-92. It holds 4 reactions and 5 genes.

reaction | equation | compartment | EC | gene rule | PMID
GLUTDEHYD-RXN: glutamate dehydrogenase 1 (NADP-dependent);glutamate dehydrogenase 2 (NADP-dependent);glutamate dehydrogenase (NADP-dependent);L-glutamate:NADP+ oxidoreductase (deaminating) | L-glutamate + NADP+ + H2O <=> 2-oxoglutarate + ammonium + NADPH + H+ | system | 1.4.1.4 | WP_039946937.1 | -
ISOCITDEH-RXN: isocitrate dehydrogenase;NADP-dependent isocitrate dehydrogenase;NADP+-dependent isocitrate dehydrogenase | NADP+ + D-threo-isocitrate <=> 2-oxoglutarate + CO2 + NADPH | system | 1.1.1.42 | WP_006565662.1 | -
FUMHYDR-RXN: fumarase;fumarate hydratase;fumarase C;fumarase A;fumarase B | (S)-malate <=> fumarate + H2O | system | 4.2.1.2 | WP_006565395.1 | -
CITSYN-RXN: citrate synthase | acetyl-CoA + oxaloacetate + H2O => citrate + CoA + H+ | system | 2.3.3.16, 2.3.3.1 | WP_006565642.1 or WP_006566591.1 | -

Genes: WP_039946937.1, WP_006565395.1, WP_006565642.1, WP_006566591.1, WP_006565662.1